Cardiolipin Biosynthesis CL(10:0/10:0/i-12:0/19:0) (SMP0175673, PW177365)

Organism: Homo sapiens
Category: Metabolite Pathway / Metabolic

Description
Cardiolipin (CL) is an important component of the inner mitochondrial membrane where it constitutes about 20% of the total lipid composition. It is essential for the optimal function of numerous enzymes that are involved in mitochondrial energy metabolism (Wikipedia). Cardiolipin biosynthesis occurs mainly in the mitochondria, but there also exists an alternative synthesis route for CDP-diacylglycerol that takes place in the endoplasmic reticulum. This second route may supplement this pathway. All membrane-localized enzymes are coloured dark green in the image. First, dihydroxyacetone phosphate (or glycerone phosphate) from glycolysis is used by the cytosolic enzyme glycerol-3-phosphate dehydrogenase [NAD(+)] to synthesize sn-glycerol 3-phosphate. Second, the mitochondrial outer membrane enzyme glycerol-3-phosphate acyltransferase esterifies an acyl-group to the sn-1 position of sn-glycerol 3-phosphate to form 1-acyl-sn-glycerol 3-phosphate (lysophosphatidic acid or LPA). Third, the enzyme 1-acyl-sn-glycerol-3-phosphate acyltransferase converts LPA into phosphatidic acid (PA or 1,2-diacyl-sn-glycerol 3-phosphate) by esterifying an acyl-group to the sn-2 position of the glycerol backbone. PA is then transferred to the inner mitochondrial membrane to continue cardiolipin synthesis. Fourth, magnesium-dependent phosphatidate cytidylyltransferase catalyzes the conversion of PA into CDP-diacylglycerol. Fifth, CDP-diacylglycerol--glycerol-3-phosphate 3-phosphatidyltransferase synthesizes phosphatidylglycerophosphate (PGP). Sixth, phosphatidylglycerophosphatase and protein-tyrosine phosphatase dephosphorylates PGP to form phosphatidylglycerol (PG). Last, cardiolipin synthase catalyzes the synthesis of cardiolipin by transferring a phosphatidyl group from a second CDP-diacylglycerol to PG. It requires a divalent metal cation cofactor.

Reactions among these elements
1. Dihydroxyacetone phosphate + NADH => Glycerol 3-phosphate + NAD; catalyst: Glycerol-3-phosphate dehydrogenase [NAD(+)], cytoplasmic (GPD1)
2. Decanoyl-CoA + Glycerol 3-phosphate => Coenzyme A + LysoPA(10:0/0:0); catalyst: Glycerol-3-phosphate acyltransferase (GPAM), glycerol-3-phosphate acyltransferase
3. LysoPA(10:0/0:0) + Decanoyl-CoA => Coenzyme A + PA(10:0/10:0); catalyst: 1-Acyl-sn-glycerol-3-phosphate acyltransferase epsilon

Proteins
Glycerol-3-phosphate dehydrogenase [NAD(+)], cytoplasmic (GPD1, P21695); 1-Acyl-sn-glycerol-3-phosphate acyltransferase epsilon (AGPAT5, Q9NUQ2); Phosphatidate cytidylyltransferase 2 (CDS2, O95674); CDP-diacylglycerol--glycerol-3-phosphate 3-phosphatidyltransferase, mitochondrial (PGS1, Q32NB8); Phosphatidylglycerophosphatase and protein-tyrosine phosphatase 1 (PTPMT1, Q8WUK0); Cardiolipin synthase (CRLS1, Q9UJA2); Glycerol-3-phosphate acyltransferase

Genes in the diagram
GPAM

Metabolites
CDP-DG(10:0/10:0); Coenzyme A; Cytidine monophosphate; Cytidine triphosphate; Decanoyl-CoA; Dihydroxyacetone phosphate; Glycerol 3-phosphate; Hydrogen Ion; LysoPA(10:0/0:0); NAD; NADH; PA(10:0/10:0); PG(16:0/16:0); PGP(10:0/10:0); Phosphate; Pyrophosphate; Water

References
PMID 16678169, PMID 21173190, PMID 22409430, PMID 18238778, PMID 16460752, PMID 24549054, PMID 7772607, PMID 14702039, PMID 17974005